OptFlux repository model iJP815: genome-scale metabolic model of an organism that the file does not name

The model has 948 reactions, 958 metabolites and 818 genes. Metabolites by compartment: cytosol 826, extra_organism 132.
The model file names no subsystems; reactions are grouped by the subsystem or pathway that their identifiers have in BiGG, VMH, KEGG or MetaCyc, so a group may be only a fragment of its pathway.

Subsystems (reactions, genes):
- Reactions with no subsystem: 803, 658
- Transport: 78, 176
- Exchange and demand reactions: 67, 0

Biomass reaction Biomass paleco new: 87000 L-Cysteine + 25400 dGTP + 3 Succinyl-CoA + 203000 GTP + 8400 lipopolysaccharide (Ecoli) + 326000 L-Lysine + 488000 L-Alanine + 582000 Glycine + 229000 L-Asparagine + 27600 Peptidoglycan subunit of Escherichia coli + 464 Phospatidylglycerol (Ecoli) ** + 210000 L-Proline + 52 phosphatidylserine (Ecoli) ** + 131000 L-Tyrosine + 176000 L-Phenylalanine + 54000 L-Tryptophan + 450 H+ + 250000 L-Glutamate + 3000 UDPglucose + 1935 Phosphatidylethanolamine (Ecoli) ** + 50 Acetyl-CoA + 6 CoA + 35000 Putrescine + 136000 UTP + 10 FAD + 90000 L-Histidine + 1000 AMP + 24700 dATP + 241000 L-Threonine + 402000 L-Valine + 129 Cardiolipin (Ecoli) ** + 276000 L-Isoleucine + 35000 Spermidine + 250000 L-Glutamine + 205000 L-Serine + 146000 L-Methionine + 24700 dTTP + 25400 dCTP + 50 NADH + 2150 NAD+ + 126000 CTP + 428000 L-Leucine + 171000 ATP + 281000 L-Arginine + 130 NADP+ + 154000 Glycogen + 400 NADPH + 229000 L-Aspartate + 50000 5-Methyltetrahydrofolate => 730200 Pyrophosphate + 5081000 H2O + 1000000 Biomass + 2000 Orthophosphate